KBase model GCF_000092105.1: Reactions with no subsystem (part 2 of 2)
Organism: Planctopirus limnophila DSM 3776
228 reactions and 188 genes.

112. 12-methyl-3-oxo-tetra-decanoyl-ACP:NADP+ oxidoreductase, EC 1.1.1.0
   NADPH + H+ + 12-methyl-3-oxo-tetra-decanoyl-ACP <=> NADP + 12-methyl-3-hydroxy-tetra-decanoyl-ACP  (cytosol)
   Genes: PLIM_RS06975 and PLIM_RS16035 and PLIM_RS20385 and PLIM_RS13975 and PLIM_RS05920 and PLIM_RS10505

113. 12-methyl-3-hydroxy-tetra-decanoyl-ACP hydro-lyase, EC 4.2.1.0
   12-methyl-3-hydroxy-tetra-decanoyl-ACP => H2O + 12-methyl-trans-tetra-dec-2-enoyl-ACP  (cytosol)

114. 12-methyl-trans-tetra-dec-2-enoyl-ACP:NAD+ oxidoreductase (A-specific), EC 1.3.1.0
   NADH + H+ + 12-methyl-trans-tetra-dec-2-enoyl-ACP => NAD + 12-methyl-tetra-decanoyl-ACP  (cytosol)
   Genes: PLIM_RS20015

115. 12-methyl-tetra-decanoyl-ACP:malonyl-[acyl-carrier-protein] C-acyltransferase (decarboxylating), EC 2.3.1.0
   Malonyl-acyl-carrierprotein- + 12-methyl-tetra-decanoyl-ACP => CO2 + ACP + 14-methyl-3-oxo-hexa-decanoyl-ACP  (cytosol)
   Genes: PLIM_RS11435 and PLIM_RS08790 and PLIM_RS16020 and PLIM_RS13200 and PLIM_RS18805 and PLIM_RS13190

116. 14-methyl-3-oxo-hexa-decanoyl-ACP:NADP+ oxidoreductase, EC 1.1.1.0
   NADPH + H+ + 14-methyl-3-oxo-hexa-decanoyl-ACP <=> NADP + 14-methyl-3-hydroxy-hexa-decanoyl-ACP  (cytosol)
   Genes: PLIM_RS06975 and PLIM_RS16035 and PLIM_RS20385 and PLIM_RS13975 and PLIM_RS05920 and PLIM_RS10505

117. 14-methyl-3-hydroxy-hexa-decanoyl-ACP hydro-lyase, EC 4.2.1.0
   14-methyl-3-hydroxy-hexa-decanoyl-ACP => H2O + 14-methyl-trans-hexa-dec-2-enoyl-ACP  (cytosol)

118. 14-methyl-trans-hexa-dec-2-enoyl-ACP:NADP+ oxidoreductase (A-specific), EC 1.3.1.0
   NADPH + H+ + 14-methyl-trans-hexa-dec-2-enoyl-ACP => NADP + 14-methyl-hexa-decanoyl-ACP  (cytosol)
   Genes: PLIM_RS16350 and PLIM_RS08680

119. 14-methyl-trans-hexa-dec-2-enoyl-ACP:NAD+ oxidoreductase (A-specific), EC 1.3.1.0
   NADH + H+ + 14-methyl-trans-hexa-dec-2-enoyl-ACP => NAD + 14-methyl-hexa-decanoyl-ACP  (cytosol)
   Genes: PLIM_RS20015

120. 12-methyl-trans-tetra-dec-2-enoyl-ACP:NADP+ oxidoreductase (A-specific), EC 1.3.1.0
   NADPH + H+ + 12-methyl-trans-tetra-dec-2-enoyl-ACP => NADP + 12-methyl-tetra-decanoyl-ACP  (cytosol)
   Genes: PLIM_RS16350 and PLIM_RS08680

121. 10-methyl-trans-dodec-2-enoyl-ACP:NAD+ oxidoreductase (A-specific), EC 1.3.1.0
   NADH + H+ + 10-methyl-trans-dodec-2-enoyl-ACP => NAD + 10-methyl-dodecanoyl-ACP  (cytosol)
   Genes: PLIM_RS20015

122. 8-methyl-trans-dec-2-enoyl-ACP:NADP+ oxidoreductase (A-specific), EC 1.3.1.0
   NADPH + H+ + 8-methyl-trans-dec-2-enoyl-ACP => NADP + 8-methyl-decanoyl-ACP  (cytosol)
   Genes: PLIM_RS16350 and PLIM_RS08680

123. 6-methyl-trans-oct-2-enoyl-ACP:NADP+ oxidoreductase (A-specific), EC 1.3.1.0
   NADPH + H+ + 6-methyl-trans-oct-2-enoyl-ACP => NADP + 6-methyl-octanoyl-ACP  (cytosol)
   Genes: PLIM_RS16350 and PLIM_RS08680

124. 4-methyl-trans-hex-2-enoyl-ACP:NAD+ oxidoreductase (A-specific), EC 1.3.1.0
   NADH + H+ + 4-methyl-trans-hex-2-enoyl-ACP => NAD + 4-methyl-hexanoyl-ACP  (cytosol)
   Genes: PLIM_RS20015

125. anteisoheptadecanoyl-lipoteichoic acid synthesis (n=24), linked, N-acetylglucosamine substituted, EC 2.7.8.-
   24 UDP-N-acetylglucosamine + Anteisoheptadecanoyllipoteichoic acid (n=24), linked, unsubstituted <=> 24 UDP + Anteisoheptadecanoyllipoteichoic acid (n=24), linked, N-acetyl-D-glucosamine  (cytosol)
   Genes: PLIM_RS12555

126. citrate hydroxymutase, EC 4.2.1.3
   Citrate <=> Isocitrate  (cytosol)
   Genes: PLIM_RS11770
   KEGG R01324

127. DNA replication
   => DNA replication  (cytosol)
   Genes: PLIM_RS00550 and PLIM_RS04455 and PLIM_RS11315 and PLIM_RS14605 and PLIM_RS06030 and PLIM_RS11270 and PLIM_RS07090 and PLIM_RS14575 and PLIM_RS22205 and PLIM_RS11685 and PLIM_RS02360 and PLIM_RS00195 and PLIM_RS00545 and PLIM_RS18470 and PLIM_RS06545 and PLIM_RS13495 and PLIM_RS22600 and PLIM_RS10550 and PLIM_RS23575 and PLIM_RS08725 and PLIM_RS18455 and PLIM_RS22070 and PLIM_RS17540

128. aminopeptidase, EC 3.4.13.18
   H2O + gly-asp-L <=> Glycine + L-Aspartate  (cytosol)
   Genes: (PLIM_RS12505 and PLIM_RS09155) or PLIM_RS19985 or (PLIM_RS01710 and PLIM_RS00335 and PLIM_RS08480) or PLIM_RS05230 or PLIM_RS05230

129. Gly-Phe aminopeptidase, EC 3.4.11.2
   H2O + Gly-Phe <=> Glycine + L-Phenylalanine  (cytosol)
   Genes: (PLIM_RS12505 and PLIM_RS09155) or PLIM_RS19985 or (PLIM_RS01710 and PLIM_RS00335 and PLIM_RS08480) or PLIM_RS05230 or PLIM_RS05230

130. aminopeptidase, EC 3.4.13.18
   H2O + L-alanylglycine <=> Glycine + L-Alanine  (cytosol)
   Genes: (PLIM_RS12505 and PLIM_RS09155) or PLIM_RS19985 or (PLIM_RS01710 and PLIM_RS00335 and PLIM_RS08480) or PLIM_RS05230 or PLIM_RS05230

131. Gly-Try aminopeptidase, EC 3.4.11.2
   H2O + Gly-Tyr <=> Glycine + L-Tyrosine  (cytosol)
   Genes: (PLIM_RS12505 and PLIM_RS09155) or PLIM_RS19985 or (PLIM_RS01710 and PLIM_RS00335 and PLIM_RS08480) or PLIM_RS05230 or PLIM_RS05230

132. aminopeptidase, EC 3.4.13.18
   H2O + Gly-Gln <=> Glycine + L-Glutamine  (cytosol)
   Genes: (PLIM_RS12505 and PLIM_RS09155) or PLIM_RS19985 or (PLIM_RS01710 and PLIM_RS00335 and PLIM_RS08480) or PLIM_RS05230 or PLIM_RS05230

133. Gly-Cys aminopeptidase, EC 3.4.11.2
   H2O + Gly-Cys <=> Glycine + L-Cysteine  (cytosol)
   Genes: (PLIM_RS12505 and PLIM_RS09155) or PLIM_RS19985 or (PLIM_RS01710 and PLIM_RS00335 and PLIM_RS08480) or PLIM_RS05230 or PLIM_RS05230

134. methionyl aminopeptidase
   H2O + gly-glu-L <=> L-Glutamate + Glycine  (cytosol)
   Genes: (PLIM_RS12505 and PLIM_RS09155) or PLIM_RS19985 or (PLIM_RS01710 and PLIM_RS00335 and PLIM_RS08480) or PLIM_RS05230 or PLIM_RS05230

135. 10-Formyltetrahydrofolate:L-glutamate ligase (ADP-forming), EC 6.3.2.12, 6.3.2.17
   ATP + L-Glutamate + 10-Formyltetrahydrofolate => ADP + Phosphate + H+ + 10-Formyl-THF-L-glutamate  (cytosol)
   Genes: PLIM_RS03140
   KEGG R01654

136. methionyl aminopeptidase
   H2O + ala-L-glu-L <=> L-Glutamate + L-Alanine  (cytosol)
   Genes: (PLIM_RS12505 and PLIM_RS09155) or PLIM_RS19985 or (PLIM_RS01710 and PLIM_RS00335 and PLIM_RS08480) or PLIM_RS05230 or PLIM_RS05230

137. 4-Hydroxy-L-glutamate:2-oxoglutarate aminotransferase, EC 2.6.1.23
   2-Oxoglutarate + 4-Hydroxy-L-glutamate <=> L-Glutamate + 4-Hydroxy-2-oxoglutarate  (cytosol)
   Genes: PLIM_RS18160 and PLIM_RS14870 and PLIM_RS00680
   KEGG R03266

138. gamma-glutamyltranspeptidase family protein, EC 2.3.2.2
   L-Glutamate + H+ + L-3-Cyanoalanine => H2O + CO2 + gamma-Glutamyl-3-aminopropiononitrile  (cytosol)
   Genes: PLIM_RS16505

139. methionyl aminopeptidase
   H2O + ala-L-Thr-L <=> L-Alanine + L-Threonine  (cytosol)
   Genes: (PLIM_RS12505 and PLIM_RS09155) or PLIM_RS19985 or (PLIM_RS01710 and PLIM_RS00335 and PLIM_RS08480) or PLIM_RS05230 or PLIM_RS05230

140. aminopeptidase, EC 3.4.13.18
   H2O + Ala-Gln <=> L-Alanine + L-Glutamine  (cytosol)
   Genes: (PLIM_RS12505 and PLIM_RS09155) or PLIM_RS19985 or (PLIM_RS01710 and PLIM_RS00335 and PLIM_RS08480) or PLIM_RS05230 or PLIM_RS05230

141. aminopeptidase, EC 3.4.13.18
   H2O + ala-L-asp-L <=> L-Alanine + L-Aspartate  (cytosol)
   Genes: (PLIM_RS12505 and PLIM_RS09155) or PLIM_RS19985 or (PLIM_RS01710 and PLIM_RS00335 and PLIM_RS08480) or PLIM_RS05230 or PLIM_RS05230

142. aminopeptidase, EC 3.4.13.18
   H2O + Ala-His <=> L-Alanine + L-Histidine  (cytosol)
   Genes: (PLIM_RS12505 and PLIM_RS09155) or PLIM_RS19985 or (PLIM_RS01710 and PLIM_RS00335 and PLIM_RS08480) or PLIM_RS05230 or PLIM_RS05230

143. methionyl aminopeptidase
   H2O + H+ + met-L-ala-L <=> L-Alanine + L-Methionine  (cytosol)
   Genes: (PLIM_RS12505 and PLIM_RS09155) or PLIM_RS19985 or (PLIM_RS01710 and PLIM_RS00335 and PLIM_RS08480) or PLIM_RS05230 or PLIM_RS05230

144. aminopeptidase, EC 3.4.13.18
   H2O + Gly-Met <=> Glycine + L-Methionine  (cytosol)
   Genes: (PLIM_RS12505 and PLIM_RS09155) or PLIM_RS19985 or (PLIM_RS01710 and PLIM_RS00335 and PLIM_RS08480) or PLIM_RS05230 or PLIM_RS05230

145. Gly-Leu aminopeptidase, EC 3.4.11.2
   H2O + Gly-Leu <=> Glycine + L-Leucine  (cytosol)
   Genes: (PLIM_RS12505 and PLIM_RS09155) or PLIM_RS19985 or (PLIM_RS01710 and PLIM_RS00335 and PLIM_RS08480) or PLIM_RS05230 or PLIM_RS05230

146. methionyl aminopeptidase
   H2O + gly-asn-L <=> Glycine + L-Asparagine  (cytosol)
   Genes: (PLIM_RS12505 and PLIM_RS09155) or PLIM_RS19985 or (PLIM_RS01710 and PLIM_RS00335 and PLIM_RS08480) or PLIM_RS05230 or PLIM_RS05230

147. 14-methyl-trans-pentadec-2-enoyl-ACP:NADP+ oxidoreductase (A-specific), EC 1.3.1.0
   NADPH + H+ + 14-methyl-trans-pentadec-2-enoyl-ACP => NADP + 14-methyl-pentadecanoyl-ACP  (cytosol)
   Genes: PLIM_RS16350 and PLIM_RS08680

148. 10-methyl-trans-undec-2-enoyl-ACP:NADP+ oxidoreductase (A-specific), EC 1.3.1.0
   NADPH + H+ + 10-methyl-trans-undec-2-enoyl-ACP => NADP + 10-methyl-undecanoyl-ACP  (cytosol)
   Genes: PLIM_RS16350 and PLIM_RS08680

149. 10-methyl-undecanoyl-ACP:malonyl-[acyl-carrier-protein] C-acyltransferase (decarboxylating), EC 2.3.1.0
   Malonyl-acyl-carrierprotein- + 10-methyl-undecanoyl-ACP => CO2 + ACP + 12-methyl-3-oxo-tridecanoyl-ACP  (cytosol)
   Genes: PLIM_RS11435 and PLIM_RS08790 and PLIM_RS16020 and PLIM_RS13200 and PLIM_RS18805 and PLIM_RS13190

150. 12-methyl-3-oxo-tridecanoyl-ACP:NADP+ oxidoreductase, EC 1.1.1.0
   NADPH + H+ + 12-methyl-3-oxo-tridecanoyl-ACP <=> NADP + 12-methyl-3-hydroxy-tridecanoyl-ACP  (cytosol)
   Genes: PLIM_RS06975 and PLIM_RS20385 and PLIM_RS16035 and PLIM_RS13975 and PLIM_RS05920 and PLIM_RS10505

151. NAD kinase (dTTP), EC 2.7.1.23
   NAD + TTP <=> NADP + H+ + dTDP  (cytosol)
   Genes: PLIM_RS07900

152. palmitoyl-lipoteichoic acid synthesis (n=24), linked, N-acetylglucosamine substituted, EC 2.7.8.-
   24 UDP-N-acetylglucosamine + Palmitoyllipoteichoic acid (n=24), linked, unsubstituted <=> 24 UDP + Palmitoyllipoteichoic acid (n=24), linked, N-acetyl-D-glucosamine  (cytosol)
   Genes: PLIM_RS12555

153. methionyl aminopeptidase
   H2O + gly-pro-L => Glycine + L-Proline  (cytosol)
   Genes: (PLIM_RS12505 and PLIM_RS09155) or PLIM_RS19985 or (PLIM_RS01710 and PLIM_RS00335 and PLIM_RS08480) or PLIM_RS05230 or PLIM_RS05230

154. (S)-2-methylbutanoyl-CoA:oxygen 2,3-oxidoreductase, EC 1.3.99.2
   O2 + 2 2-Methylbutyryl-CoA => 2 H2O + 2 Tiglyl-CoA  (cytosol)
   Genes: PLIM_RS01285

155. FACOAL150(anteiso), EC 6.2.1.3
   ATP + CoA + fa4 => PPi + AMP + fa4coa  (cytosol)
   Genes: PLIM_RS12205

156. 8-methyl-trans-non-2-enoyl-ACP:NADP+ oxidoreductase (A-specific), EC 1.3.1.0
   NADPH + H+ + 8-methyl-trans-non-2-enoyl-ACP => NADP + 8-methyl-nonanoyl-ACP  (cytosol)
   Genes: PLIM_RS16350 and PLIM_RS08680

157. 8-methyl-nonanoyl-ACP:malonyl-[acyl-carrier-protein] C-acyltransferase (decarboxylating), EC 2.3.1.0
   Malonyl-acyl-carrierprotein- + 8-methyl-nonanoyl-ACP => CO2 + ACP + 10-methyl-3-oxo-undecanoyl-ACP  (cytosol)
   Genes: PLIM_RS11435 and PLIM_RS08790 and PLIM_RS16020 and PLIM_RS13200 and PLIM_RS18805 and PLIM_RS13190

158. 10-methyl-3-oxo-undecanoyl-ACP:NADP+ oxidoreductase, EC 1.1.1.0
   NADPH + H+ + 10-methyl-3-oxo-undecanoyl-ACP <=> NADP + 10-methyl-3-hydroxy-undecanoyl-ACP  (cytosol)
   Genes: PLIM_RS06975 and PLIM_RS20385 and PLIM_RS16035 and PLIM_RS13975 and PLIM_RS05920 and PLIM_RS10505

159. 6-methyl-trans-hept-2-enoyl-ACP:NADP+ oxidoreductase (A-specific), EC 1.3.1.0
   NADPH + H+ + 6-methyl-trans-hept-2-enoyl-ACP => NADP + 6-methyl-heptanoyl-ACP  (cytosol)
   Genes: PLIM_RS16350 and PLIM_RS08680

160. 6-methyl-heptanoyl-ACP:malonyl-[acyl-carrier-protein] C-acyltransferase (decarboxylating), EC 2.3.1.0
   Malonyl-acyl-carrierprotein- + 6-methyl-heptanoyl-ACP => CO2 + ACP + 8-methyl-3-oxo-nonanoyl-ACP  (cytosol)
   Genes: PLIM_RS11435 and PLIM_RS08790 and PLIM_RS16020 and PLIM_RS13200 and PLIM_RS18805 and PLIM_RS13190

161. 8-methyl-3-oxo-nonanoyl-ACP:NADP+ oxidoreductase, EC 1.1.1.0
   NADPH + H+ + 8-methyl-3-oxo-nonanoyl-ACP <=> NADP + 8-methyl-3-hydroxy-nonanoyl-ACP  (cytosol)
   Genes: PLIM_RS06975 and PLIM_RS16035 and PLIM_RS20385 and PLIM_RS13975 and PLIM_RS05920 and PLIM_RS10505

162. anteisopentadecanoyl-lipoteichoic acid synthesis (n=24), linked, N-acetylglucosamine substituted, EC 2.7.8.-
   24 UDP-N-acetylglucosamine + Anteisopentadecanoyllipoteichoic acid (n=24), linked, unsubstituted <=> 24 UDP + Anteisopentadecanoyllipoteichoic acid (n=24), linked, N-acetyl-D-glucosamine  (cytosol)
   Genes: PLIM_RS12555

163. NCAIR synthetase and NCAIR mutase
   ATP + H2CO3 + AIR => ADP + Phosphate + H+ + 5'-Phosphoribosyl-4-carboxy-5-aminoimidazole  (cytosol)
   Genes: PLIM_RS06835 and PLIM_RS06830

164. 14-methyl-trans-pentadec-2-enoyl-ACP:NAD+ oxidoreductase (A-specific), EC 1.3.1.0
   NADH + H+ + 14-methyl-trans-pentadec-2-enoyl-ACP => NAD + 14-methyl-pentadecanoyl-ACP  (cytosol)
   Genes: PLIM_RS20015

165. 4-amino-5-hydroxymethyl-2-methylpyrimidine synthetase
   H2O + AIR <=> 0.5 O2 + Phosphate + H+ + Glycolaldehyde + Toxopyrimidine  (cytosol)
   Genes: PLIM_RS09035

166. Ethanolamine:oxygen oxidoreductase (deaminating), EC 1.4.3.8
   NH3 + H2O2 + Glycolaldehyde => H2O + O2 + Aminoethanol  (cytosol)
   KEGG R01469

167. Acetyl-CoA:carbon-dioxide ligase (ADP-forming), EC 6.4.1.2
   Acetyl-CoA + Carboxybiotin-carboxyl-carrier protein => Malonyl-CoA + Holo-[carboxylase]  (cytosol)
   Genes: PLIM_RS03475 and PLIM_RS11190
   KEGG R04386

168. 10-methyl-trans-undec-2-enoyl-ACP:NAD+ oxidoreductase (A-specific), EC 1.3.1.0
   NADH + H+ + 10-methyl-trans-undec-2-enoyl-ACP => NAD + 10-methyl-undecanoyl-ACP  (cytosol)
   Genes: PLIM_RS20015

169. 6-methyl-trans-hept-2-enoyl-ACP:NAD+ oxidoreductase (A-specific), EC 1.3.1.0
   NADH + H+ + 6-methyl-trans-hept-2-enoyl-ACP => NAD + 6-methyl-heptanoyl-ACP  (cytosol)
   Genes: PLIM_RS20015

170. guanylate kinase (GMP:dATP)
   H+ + dATP + GMP <=> GDP + dADP  (cytosol)
   Genes: PLIM_RS10600

171. RNA transcription
   => RNA transcription  (cytosol)
   Genes: PLIM_RS02610 and PLIM_RS00905 and PLIM_RS01095 and PLIM_RS04660 and PLIM_RS02330 and PLIM_RS08000 and PLIM_RS03810 and PLIM_RS13175 and PLIM_RS07635 and PLIM_RS01170 and PLIM_RS08395 and PLIM_RS02475

172. Ferrocytochrome-c:oxygen oxidoreductase, EC 1.7.2.1, 1.9.3.1
   O2 + 4 H+ + 4 Cytochrome c2+ <=> 2 H2O + 4 Cytochrome c3+  (cytosol)
   Genes: (PLIM_RS15200 and PLIM_RS20515) or (PLIM_RS20520 and PLIM_RS15195) or (PLIM_RS15180 and PLIM_RS20525)
   KEGG R00081

173. aldehyde dehydrogenase (aminoacetaldehyde, NAD)
   H2O + NAD + Aminoacetaldehyde => NADH + Glycine + 2 H+  (cytosol)
   Genes: PLIM_RS17105 and PLIM_RS03425 and PLIM_RS09690

174. aminopeptidase, EC 3.4.13.18
   H2O + Ala-Leu => L-Alanine + L-Leucine  (cytosol)
   Genes: (PLIM_RS12505 and PLIM_RS09155) or PLIM_RS19985 or (PLIM_RS01710 and PLIM_RS00335 and PLIM_RS08480) or PLIM_RS05230 or PLIM_RS05230

175. FACOAL170(anteiso), EC 6.2.1.3
   ATP + CoA + fa12 => PPi + AMP + fa12coa  (cytosol)
   Genes: PLIM_RS12205

176. Protein biosynthesis
   => Protein biosynthesis  (cytosol)
   Genes: PLIM_RS02515 and PLIM_RS02575 and PLIM_RS14030 and PLIM_RS13490 and PLIM_RS02605 and PLIM_RS11760 and PLIM_RS10680 and PLIM_RS06905 and PLIM_RS02540 and PLIM_RS16970 and PLIM_RS13500 and PLIM_RS05850 and PLIM_RS02510 and PLIM_RS21590 and PLIM_RS23705 and PLIM_RS19200 and PLIM_RS04530 and PLIM_RS01215 and PLIM_RS11750 and PLIM_RS02550 and PLIM_RS02325 and PLIM_RS02585 and PLIM_RS04805 and PLIM_RS02320 and PLIM_RS00910 and PLIM_RS11655 and PLIM_RS02545 and PLIM_RS13670 and PLIM_RS02615 and PLIM_RS04080 and PLIM_RS00140 and PLIM_RS02590 and PLIM_RS02565 and PLIM_RS02530 and PLIM_RS23545 and PLIM_RS13135 and PLIM_RS01955 and PLIM_RS12895 and PLIM_RS23540 and PLIM_RS02500 and PLIM_RS01840 and PLIM_RS04470 and PLIM_RS03890 and PLIM_RS04400 and PLIM_RS12905 and PLIM_RS02495 and PLIM_RS04425 and PLIM_RS22895 and PLIM_RS02505 and PLIM_RS02560 and PLIM_RS02600 and PLIM_RS02315 and PLIM_RS04495 and PLIM_RS12580 and PLIM_RS16420 and PLIM_RS02555 and PLIM_RS14780 and PLIM_RS02535 and PLIM_RS02580 and PLIM_RS02570 and PLIM_RS02520 and PLIM_RS22785 and PLIM_RS02525 and PLIM_RS17835 and PLIM_RS02485 and PLIM_RS00900 and PLIM_RS12900 and PLIM_RS02480 and PLIM_RS11755 and PLIM_RS11745 and PLIM_RS11300 and PLIM_RS14775

177. Octodecanoyl-ACP:NADP+ oxidoreductase (A-specific), EC 1.3.1.0
   NADPH + H+ + trans-Octodec-2-enoyl-ACP => NADP + Octodecanoyl-ACP  (cytosol)
   Genes: PLIM_RS16350 and PLIM_RS08680

178. 4-methyl-trans-pent-2-enoyl-ACP:NADP+ oxidoreductase (A-specific), EC 1.3.1.0
   NADPH + H+ + 4-methyl-trans-pent-2-enoyl-ACP => NADP + 4-methyl-pentanoyl-ACP  (cytosol)
   Genes: PLIM_RS16350 and PLIM_RS08680

179. 4-methyl-pentanoyl-ACP:malonyl-[acyl-carrier-protein] C-acyltransferase (decarboxylating), EC 2.3.1.0
   Malonyl-acyl-carrierprotein- + 4-methyl-pentanoyl-ACP => CO2 + ACP + 6-methyl-3-oxo-heptanoyl-ACP  (cytosol)
   Genes: PLIM_RS11435 and PLIM_RS08790 and PLIM_RS16020 and PLIM_RS13200 and PLIM_RS18805 and PLIM_RS13190

180. 6-methyl-3-oxo-heptanoyl-ACP:NADP+ oxidoreductase, EC 1.1.1.0
   NADPH + H+ + 6-methyl-3-oxo-heptanoyl-ACP <=> NADP + 6-methyl-3-hydroxy-heptanoyl-ACP  (cytosol)
   Genes: PLIM_RS06975 and PLIM_RS16035 and PLIM_RS20385 and PLIM_RS13975 and PLIM_RS05920 and PLIM_RS10505

181. 12-methyl-trans-tridec-2-enoyl-ACP:NADP+ oxidoreductase (A-specific), EC 1.3.1.0
   NADPH + H+ + 12-methyl-trans-tridec-2-enoyl-ACP => NADP + 12-methyl-tridecanoyl-ACP  (cytosol)
   Genes: PLIM_RS16350 and PLIM_RS08680

182. 12-methyl-tridecanoyl-ACP:malonyl-[acyl-carrier-protein] C-acyltransferase (decarboxylating), EC 2.3.1.0
   Malonyl-acyl-carrierprotein- + 12-methyl-tridecanoyl-ACP => CO2 + ACP + 14-methyl-3-oxo-pentadecanoyl-ACP  (cytosol)
   Genes: PLIM_RS11435 and PLIM_RS08790 and PLIM_RS16020 and PLIM_RS13200 and PLIM_RS18805 and PLIM_RS13190

183. 14-methyl-3-oxo-pentadecanoyl-ACP:NADP+ oxidoreductase, EC 1.1.1.0
   NADPH + H+ + 14-methyl-3-oxo-pentadecanoyl-ACP <=> NADP + 14-methyl-3-hydroxy-pentadecanoyl-ACP  (cytosol)
   Genes: PLIM_RS06975 and PLIM_RS20385 and PLIM_RS16035 and PLIM_RS13975 and PLIM_RS05920 and PLIM_RS10505

184. 2-Acetolactate methylmutase, EC 5.4.99.3
   ALCTT <=> 2-Oxo-3-hydroxyisovalerate  (cytosol)
   Genes: PLIM_RS06165
   KEGG R03052

185. 3-Oxooctodecanoyl-ACP:malonyl-[acyl-carrier-protein] C-acyltransferase (decarboxylating), EC 2.3.1.0
   hexadecanoyl-acp + Malonyl-acyl-carrierprotein- => CO2 + ACP + 3-Oxooctodecanoyl-ACP  (cytosol)
   Genes: PLIM_RS11435 and PLIM_RS08790 and PLIM_RS16020 and PLIM_RS13200 and PLIM_RS18805 and PLIM_RS13190

186. 3-Hydroxyoctodecanoyl-ACP:NADP+ oxidoreductase, EC 1.1.1.0
   NADPH + H+ + 3-Oxooctodecanoyl-ACP <=> NADP + 3-Hydroxyoctodecanoyl-ACP  (cytosol)
   Genes: PLIM_RS06975 and PLIM_RS16035 and PLIM_RS20385 and PLIM_RS13975 and PLIM_RS05920 and PLIM_RS10505

187. isopentadecanoyl-lipoteichoic acid synthesis (n=24), linked, N-acetylglucosamine substituted, EC 2.7.8.-
   24 UDP-N-acetylglucosamine + Isopentadecanoyllipoteichoic acid (n=24), linked, unsubstituted <=> 24 UDP + Isopentadecanoyllipoteichoic acid (n=24), linked, N-acetyl-D-glucosamine  (cytosol)
   Genes: PLIM_RS12555

188. rxn04132
   H2O + 5-Hydroxyisourate => CO2 + H+ + (R)-Allantoin  (cytosol)
   KEGG R06063

189. D-mannose-6-phosphate aldose-ketose-isomerase, EC 5.3.1.8
   D-mannose-6-phosphate <=> D-fructose-6-phosphate  (cytosol)
   Genes: PLIM_RS07685
   KEGG R00772

190. ATP:D-fructose 6-phosphotransferase, EC 2.7.1.1, 2.7.1.4
   ATP + D-Fructose <=> ADP + H+ + D-fructose-6-phosphate  (cytosol)
   Genes: PLIM_RS10330 and PLIM_RS02985
   KEGG R00760

191. D-glucose-6-phosphate aldose-ketose-isomerase, EC 5.3.1.9
   D-glucose-6-phosphate <=> D-fructose-6-phosphate  (cytosol)
   Genes: PLIM_RS20540
   KEGG R00771

192. sulphite reductase, EC 1.8.7.1
   3 H2O + H2S + 3 Oxidizedferredoxin <=> 6 H+ + Sulfite + 3 Reducedferredoxin  (cytosol)
   Genes: PLIM_RS14175

193. isoheptadecanoyl-lipoteichoic acid synthesis (n=24), linked, N-acetylglucosamine substituted, EC 2.7.8.-
   24 UDP-N-acetylglucosamine + Isoheptadecanoyllipoteichoic acid (n=24), linked, unsubstituted <=> 24 UDP + Isoheptadecanoyllipoteichoic acid (n=24), linked, N-acetyl-D-glucosamine  (cytosol)
   Genes: PLIM_RS12555

194. FACOAL140(ISO), EC 6.2.1.3
   ATP + CoA + fa1 => PPi + AMP + fa1coa  (cytosol)
   Genes: PLIM_RS12205

195. beta-glucosidase (methyl-alpha-D-glucoside), EC 3.2.1.21
   H2O + alpha-Methyl-D-glucoside <=> D-Glucose + Methanol  (cytosol)
   Genes: PLIM_RS06025

196. D-glucose aldose-ketose-isomerase, EC 5.3.1.5
   D-Glucose <=> D-Fructose  (cytosol)
   Genes: PLIM_RS06650
   KEGG R00307

197. beta-glucosidase, EC 3.2.1.21
   H2O + beta-Methylglucoside <=> D-Glucose + Methanol  (cytosol)
   Genes: PLIM_RS06025

198. malonate carboxy-lyase (biotin-independent/biotin-dependent), EC 4.1.1.88, 4.1.1.89
   H+ + Malonate => CO2 + Acetate  (cytosol)
   Genes: PLIM_RS12405
   KEGG R09483

199. 4-methyl-trans-pent-2-enoyl-ACP:NAD+ oxidoreductase (A-specific), EC 1.3.1.0
   NADH + H+ + 4-methyl-trans-pent-2-enoyl-ACP => NAD + 4-methyl-pentanoyl-ACP  (cytosol)
   Genes: PLIM_RS20015

200. 12-methyl-trans-tridec-2-enoyl-ACP:NAD+ oxidoreductase (A-specific), EC 1.3.1.0
   NADH + H+ + 12-methyl-trans-tridec-2-enoyl-ACP => NAD + 12-methyl-tridecanoyl-ACP  (cytosol)
   Genes: PLIM_RS20015

201. Glycerone phosphate phosphohydrolase (alkaline optimum), EC 3.1.3.1, 3.1.3.2
   H2O + Glycerone-phosphate => Phosphate + Glycerone  (cytosol)
   Genes: PLIM_RS02395 and PLIM_RS16235 and PLIM_RS19685
   KEGG R01010

202. glycerol-3-phosphate: acyl-coa acyltransferase (16:0), EC 2.3.1.15
   H+ + Glycerol-3-phosphate + Palmitoyl-CoA => CoA + 1-hexadecanoyl-sn-glycerol 3-phosphate  (cytosol)
   Genes: PLIM_RS04365 and PLIM_RS13215

203. palmitoyl-1-acylglycerol-3-phosphate O-acyltransferase, EC 2.3.1.51
   Palmitoyl-CoA + 1-hexadecanoyl-sn-glycerol 3-phosphate => CoA + 1,2-dihexadecanoyl-sn-glycerol 3-phosphate  (cytosol)
   Genes: PLIM_RS03820 and PLIM_RS16080

204. 4a-hydroxytetrahydrobiopterin hydro-lyase, EC 4.2.1.96
   4a-Hydroxytetrahydrobiopterin <=> H2O + Dihydrobiopterin  (cytosol)
   Genes: PLIM_RS21735
   KEGG R04734

205. FACOAL170(ISO), EC 6.2.1.3
   ATP + CoA + fa11 => PPi + AMP + fa11coa  (cytosol)
   Genes: PLIM_RS12205

206. stearoyl-lipoteichoic acid synthesis (n=24), linked, N-acetylglucosamine substituted, EC 2.7.8.-
   24 UDP-N-acetylglucosamine + Stearoyllipoteichoic acid (n=24), linked, unsubstituted <=> 24 UDP + Stearoyllipoteichoic acid (n=24), linked, N-acetyl-D-glucosamine  (cytosol)
   Genes: PLIM_RS12555

207. FACOAL150(ISO), EC 6.2.1.3
   ATP + CoA + fa3 => PPi + AMP + fa3coa  (cytosol)
   Genes: PLIM_RS12205

208. Dihydrolipoamide:NAD+ oxidoreductase, EC 1.8.1.4
   NAD + Dihydrolipoamide <=> NADH + H+ + Lipoamide  (cytosol)
   Genes: PLIM_RS17010
   KEGG R01698

209. isohexadecanoyl-lipoteichoic acid synthesis (n=24), linked, N-acetylglucosamine substituted, EC 2.7.8.-
   24 UDP-N-acetylglucosamine + Isohexadecanoyllipoteichoic acid (n=24), linked, unsubstituted <=> 24 UDP + Isohexadecanoyllipoteichoic acid (n=24), linked, N-acetyl-D-glucosamine  (cytosol)
   Genes: PLIM_RS12555

210. Formylmethanofuran:(NAD) oxidoreductase, EC 1.2.99.5
   H2O + NAD + Formylmethanofuran => NADH + CO2 + Methanofuran  (cytosol)
   Genes: PLIM_RS11840 and PLIM_RS08745

211. 8-methyl-trans-non-2-enoyl-ACP:NAD+ oxidoreductase (A-specific), EC 1.3.1.0
   NADH + H+ + 8-methyl-trans-non-2-enoyl-ACP => NAD + 8-methyl-nonanoyl-ACP  (cytosol)
   Genes: PLIM_RS20015

212. 1,4-alpha-glucan-branching enzyme
   Phosphate + Glycogen <=> Glucose-1-phosphate + glycogen(n-1)  (cytosol)
   Genes: PLIM_RS17985

213. rxn04133
   H2O + 5-Hydroxyisourate => CO2 + H+ + Allantoin  (cytosol)
   KEGG R06064

214. Acetamide amidohydrolase, EC 3.5.1.4
   H2O + Acetamide => NH3 + Acetate  (cytosol)
   Genes: PLIM_RS11900
   KEGG R00321

215. myristoyl-lipoteichoic acid synthesis (n=24), linked, N-acetylglucosamine substituted, EC 2.7.8.-
   24 UDP-N-acetylglucosamine + Myristoyllipoteichoic acid (n=24), linked, unsubstituted <=> 24 UDP + Myristoyllipoteichoic acid (n=24), linked, N-acetyl-D-glucosamine  (cytosol)
   Genes: PLIM_RS12555

216. protein-dithiol:NADP+ oxidoreductase, EC 1.8.1.8
   NADP + Protein dithiol <=> NADPH + H+ + Protein disulfide  (cytosol)
   Genes: PLIM_RS22290
   KEGG R03914

217. trans-Octodec-2-enoyl-ACP:NAD+ oxidoreductase (A-specific), EC 1.3.1.0
   NADH + H+ + trans-Octodec-2-enoyl-ACP => NAD + Octodecanoyl-ACP  (cytosol)
   Genes: PLIM_RS20015

218. 2-Methylpropanoyl-CoA:oxygen 2,3-oxidoreductase, EC 1.3.99.2
   O2 + 2 Isobutyryl-CoA => 2 H2O + 2 Methacrylyl-CoA  (cytosol)
   Genes: PLIM_RS01285

219. isotetradecanoyl-lipoteichoic acid synthesis (n=24), linked, N-acetylglucosamine substituted, EC 2.7.8.-
   24 UDP-N-acetylglucosamine + Isotetradecanoyllipoteichoic acid (n=24), linked, unsubstituted <=> 24 UDP + Isotetradecanoyllipoteichoic acid (n=24), linked, N-acetyl-D-glucosamine  (cytosol)
   Genes: PLIM_RS12555

220. rxn12008, EC 2.5.1.-
   Isopentenyldiphosphate + all-trans-Heptaprenyl diphosphate => PPi + H+ + Farnesylfarnesylgeraniol  (cytosol)
   KEGG R05611

221. 2-octaprenyl-6-methoxyphenol hydroxylase
   O2 + 2-Octaprenyl-6-methoxyphenol => H2O + 2-Octaprenyl-6-methoxy-1,4-benzoquinone  (cytosol)

222. 2-octaprenylphenol hydroxylase
   O2 + 2 2-Octaprenylphenol => 2 2-Octaprenyl-6-hydroxyphenol  (cytosol)

223. menaquinone biosynthesis protein-related, EC 2.5.1.64, 4.1.1.71, 4.1.3.-
   2-Oxoglutarate + H+ + Isochorismate => CO2 + Pyruvate + SHCHC  (cytosol)

224. 2-Acetolactate pyruvate-lyase (carboxylating), EC 2.2.1.6
   TPP + ALCTT <=> Pyruvate + 2-Hydroxyethyl-ThPP  (cytosol)
   Genes: PLIM_RS06155 and PLIM_RS07270
   KEGG R03050

225. (S)-2-Aceto-2-hydroxybutanoate pyruvate-lyase (carboxylating), EC 2.2.1.6
   2-Oxobutyrate + 2-Hydroxyethyl-ThPP <=> TPP + 2-Aceto-2-hydroxybutanoate  (cytosol)
   Genes: PLIM_RS06155 and PLIM_RS07270
   KEGG R04673

226. S-Adenosyl-L-methionine hydrolase, EC 3.3.1.2
   H+ + 5-Methylthioadenosine + L-Homoserine => H2O + S-Adenosyl-L-methionine  (cytosol)
   KEGG R00175

227. peptide-methionine:thioredoxin-disulfide S-oxidoreductase, EC 1.8.4.12
   H2O + trdox + Peptide-L-methionine <=> trdrd + Peptide-L-methionine (R)-S-oxide  (cytosol)
   Genes: PLIM_RS14500
   KEGG R07607

228. hydrogen peroxide reductase (thioredoxin), EC 1.11.1.-
   H2O2 + trdrd => 2 H2O + trdox  (cytosol)
   Genes: PLIM_RS23345 and PLIM_RS01235